adenine and adenosine salvage III in an organism or community that the file does not name
Subsystem of PC (cumbof/muODE), a genome-scale metabolic model of an organism or community that the file does not name. It holds 20 reactions and 3 genes.

1. Adenosine aminohydrolase, EC 3.5.4.4
   H+ + H2O + Adenosine => NH3 + Inosine  (cytosol)
   Genes: CP102288_1_2781

2. inosine:phosphate alpha-D-ribosyltransferase, EC 2.4.2.1
   Phosphate + Inosine <=> Ribose 1-phosphate + HYXN  (cytosol)
   Genes: CP102288_1_2781

3. IMP:diphosphate phospho-D-ribosyltransferase, EC 2.4.2.8
   PRPP + HYXN => H+ + PPi + IMP  (cytosol)

4. Deoxyinosine:orthophosphate ribosyltransferase, EC 2.4.2.1
   Phosphate + Deoxyinosine <=> HYXN + deoxyribose-1-phosphate  (cytosol)
   Genes: CP102288_1_2781

5. Deoxyguanosine:orthophosphate ribosyltransferase, EC 2.4.2.1
   Phosphate + Deoxyguanosine <=> Guanine + deoxyribose-1-phosphate  (cytosol)
   Genes: CP102288_1_2781

6. GMP:diphosphate 5-phospho-alpha-D-ribosyltransferase, EC 2.4.2.22
   PRPP + Guanine => H+ + PPi + GMP  (cytosol)
   Genes: CP102288_1_2410

7. guanosine:phosphate alpha-D-ribosyltransferase, EC 2.4.2.1
   Phosphate + Guanosine <=> Ribose 1-phosphate + Guanine  (cytosol)
   Genes: CP102288_1_2781

8. Adenosine:phosphate alpha-D-ribosyltransferase, EC 2.4.2.1
   Phosphate + Adenosine <=> Adenine + Ribose 1-phosphate  (cytosol)
   Genes: CP102288_1_2781

9. AMP:diphosphate phospho-D-ribosyltransferase, EC 2.4.2.7
   PRPP + Adenine => H+ + AMP + PPi  (cytosol)
   Genes: CP102288_1_2410

10. Deoxyadenosine:orthophosphate ribosyltransferase, EC 2.4.2.1
   Phosphate + Deoxyadenosine <=> Adenine + deoxyribose-1-phosphate  (cytosol)
   Genes: CP102288_1_2781

11. deoxyuridine:orthophosphate 2-deoxy-D-ribosyltransferase, EC 2.4.2.1
   Phosphate + Deoxyuridine <=> Uracil + deoxyribose-1-phosphate  (cytosol)
   Genes: CP102288_1_2781

12. purine-nucleoside:phosphate ribosyltransferase, EC 2.4.2.1
   Phosphate + Nebularine <=> Ribose 1-phosphate + Purine  (cytosol)
   Genes: CP102288_1_2781

13. N-Ribosylnicotinamide:orthophosphate ribosyltransferase, EC 2.4.2.1
   Phosphate + N-Ribosylnicotinamide => H+ + Ribose 1-phosphate + Nicotinamide  (cytosol)
   Genes: CP102288_1_2781

14. Nicotinate D-ribonucleoside:orthophosphate ribosyltransferase, EC 2.4.2.1
   Phosphate + Nicotinate D-ribonucleoside => H+ + Ribose 1-phosphate + Niacin  (cytosol)
   Genes: CP102288_1_2781

15. Xanthosine:orthophosphate ribosyltransferase, EC 2.4.2.1
   Phosphate + Xanthosine => Ribose 1-phosphate + XAN  (cytosol)
   Genes: CP102288_1_2781

16. XMP:pyrophosphate phosphoribosyltransferase, EC 2.4.2.22
   PRPP + XAN => H+ + PPi + XMP  (cytosol)
   Genes: CP102288_1_2541

17. Deoxyadenosine aminohydrolase, EC 3.5.4.4
   H+ + H2O + Deoxyadenosine => NH3 + Deoxyinosine  (cytosol)
   Genes: CP102288_1_2781

18. 6-thioinosine 5'-monophosphate:diphosphate phospho-D-ribosyltransferase, EC 2.4.2.8
   PRPP + Mercaptopurine <=> PPi + 6-Thioinosine 5'-monophosphate  (cytosol)

19. 6-methylthiopurine 5'-monophosphate ribonucleotide:diphosphate phospho-D-ribosyltransferase, EC 2.4.2.8
   PRPP + 6-Methylmercaptopurine => PPi + 6-Methylthioinosine-5'-monophosphate  (cytosol)

20. 6-thioguanosine monophosphate:diphosphate phospho-D-ribosyltransferase, EC 2.4.2.8
   PRPP + Thioguanine <=> PPi + 6-Thioguanosine monophosphate  (cytosol)